Cardiolipin Biosynthesis CL(14:0/14:1(11Z)/16:1(11Z)/26:0) (SMP0007512, PW008370)

Organism: Saccharomyces cerevisiae
Category: Metabolite Pathway / Metabolic

Summary
The biosynthesis of cardiolipin (CL) begins in the endoplasmic reticulum. Glycerone phosphate interacts with an NADPH resulting in the release of NADP and glycerol 3-phosphate. Glycerol 3-phosphate reacts with glycerol-3-phosphate O-acyltransferase resulting in the release of 1-acyl-sn-glycerol 3-phosphate (lysophosphatidic acid or LysoPA). The resulting compound reacts with an acyl-CoA via lysophosphatidate acyltransferase, resulting in the release of a phosphatidic acid (PA or 1,2-diacyl-sn-glycerol 3-phosphate). Phosphatidic acid is transported to the mitochondrial outer membrane. Once in, it gets transported into the mitochondrial inner membrane. The phosphatidic acid reacts with cytidine triphosphate through a phosphatidate cytidyltransferase resulting in the release of a CDP-diacylglycerol (CDP-DG). The resulting compound reacts with a glycerol 3-phosphate through a CDP-diacylglycerol-glycerol-3-phosphate 3-phosphatidyltransferase resulting in the release of cytidine monophosphate and phosphatidylglycerophosphate (PGP). PGP reacts with phosphatidylglycerophosphatase GEP4 resulting in the release of phosphatidylglycerol (PG). PG reacts with a CDP-DG through a cardiolipin synthase resulting in the release of CL and cytidine monophosphate. Cardiolipin remodelling begins with the removal of an acyl chain to form 1-monolysocardiolipin (1-MLCL) via the lipase Cld1p. This is followed by the enzyme Taz1p transferring an acyl chain from a phospholipid (e.g. phosphatidylcholine) to reform cardiolipin.

Reactions and transport
1. Hydrogen Ion + Glycerone phosphate + NADPH => NADP + Glycerol 3-phosphate
2. (2E)-Hexadecenoyl-CoA + Glycerol 3-phosphate => Coenzyme A + 1-palmitoylglycerol 3-phosphate; catalysed by Glycerol-3-phosphate O-acyltransferase (GPT2, SCT1)
3. Palmityl-CoA + 1-palmitoylglycerol 3-phosphate => Coenzyme A + PA(14:0/14:1(11Z)); catalysed by oleoyl-CoA: lysophosphatidate acyltransferase (LOA1, ALE1, TGL4, SLC1, TGL5)
4. Transport: PA(14:0/14:1(11Z)) [Mitochondrial Outer Membrane] => PA(14:0/14:1(11Z)) [Inner Membrane]; transporter: Ups1/Mdm35p heterodimer (UPS1, MDM35)
5. Transport: PA(14:0/14:1(11Z)) [Endoplasmic Reticulum] => PA(14:0/14:1(11Z)) [Mitochondrial Outer Membrane]; transporter: ERMES COMPLEX (MMM1, MDM12, MDM10, MDM34)
6. PA(14:0/14:1(11Z)) + Cytidine triphosphate + Hydrogen Ion => CDP-DG(14:0/14:1(11Z)) + Pyrophosphate; catalysed by Phosphatidate cytidylyltransferase (CDS1, TAM41); EC 2.7.7.41
7. CDP-DG(14:0/14:1(11Z)) + Glycerol 3-phosphate => Cytidine monophosphate + PGP(16:0/16:0) + Hydrogen Ion; catalysed by CDP-diacylglycerol--glycerol-3-phosphate 3-phosphatidyltransferase (PGS1); EC 2.7.8.5
8. Water + PGP(16:0/16:0) => PG(16:0/16:0) + Phosphate; catalysed by Phosphatidylglycerophosphatase GEP4, mitochondrial (GEP4); EC 3.1.3.27
9. PG(16:0/16:0) + CDP-DG(16:1(11Z)/26:0) => Cytidine monophosphate + CL(14:0/14:1(11Z)/16:1(11Z)/26:0) + Hydrogen Ion; catalysed by Cardiolipin synthase (CMP-forming) (CRD1); EC 2.7.8.41
10. CL(14:0/14:1(11Z)/16:1(11Z)/26:0) => CL(14:0/14:1(11Z)/16:1(11Z)/26:0) (the change is not specified)
11. CL(14:0/14:1(11Z)/16:1(11Z)/26:0) => 1-MLCL(0:0/16:0/16:0/16:0); catalysed by lipase Cldp1 (CENPK1137D_3078)
12. 1-MLCL(0:0/16:0/16:0/16:0) => 2-MLCL(16:0/16:0/16:0/0:0)
13. 2-MLCL(16:0/16:0/16:0/0:0) => 2-MLCL(16:0/16:0/16:0/0:0) (the change is not specified)
14. 2-MLCL(16:0/16:0/16:0/0:0) => CL(14:0/14:1(11Z)/16:1(11Z)/26:0); catalysed by transacylase Taz1p (CENPK1137D_1833)

Proteins
Glycerol-3-phosphate O-acyltransferase 2 (GPT2, P36148); Glycerol-3-phosphate O-acyltransferase 1 (SCT1, P32784); acyl-CoA:lyso-phospholipid acyltransferase (ALE1, Q08548); Probable 1-acyl-sn-glycerol-3-phosphate acyltransferase (SLC1, P33333); Lipase 4 (TGL4, P36165); Lysophosphatidic acid:oleoyl-CoA acyltransferase 1 (LOA1, Q06508); Lipase 5 (TGL5, Q12043); CDP-diacylglycerol--glycerol-3-phosphate 3-phosphatidyltransferase (PGS1, P25578); Phosphatidate cytidylyltransferase, mitochondrial (TAM41, P53230); Phosphatidylglycerophosphatase GEP4, mitochondrial (GEP4, P38812); Protein UPS1, mitochondrial (UPS1, Q05776); Mitochondrial distribution and morphology protein 34 (MDM34, P53083); Phosphatidate cytidylyltransferase (CDS1, P38221); Mitochondrial distribution and morphology protein 35 (MDM35, O60200); Maintenance of mitochondrial morphology protein 1 (MMM1, P41800); Mitochondrial distribution and morphology protein 10 (MDM10, P18409); Mitochondrial distribution and morphology protein 12 (MDM12, Q92328); Cardiolipin synthase (CMP-forming) (CRD1, Q07560); lipase Cldp1 (CENPK1137D_3078, N1P9W4); transacylase Taz1p (CENPK1137D_1833, N1NWI7)

Metabolites
(2E)-Hexadecenoyl-CoA; 1-MLCL(0:0/16:0/16:0/16:0); 1-palmitoylglycerol 3-phosphate; 2-MLCL(16:0/16:0/16:0/0:0); CDP-DG(14:0/14:1(11Z)); CDP-DG(16:1(11Z)/26:0); CL(14:0/14:1(11Z)/16:1(11Z)/26:0); Coenzyme A; Cytidine monophosphate; Cytidine triphosphate; Glycerol 3-phosphate; Glycerone phosphate; Hydrogen Ion; NADP; NADPH; PA(14:0/14:1(11Z)); PG(16:0/16:0); PGP(16:0/16:0); Palmityl-CoA; Phosphate; Pyrophosphate; Water

References
PMID 8196651, PMID 7961476, PMID 15210723, PMID 7476212, PMID 8789261, PMID 9169874, PMID 11544256, PMID 8196765, PMID 24374639, PMID 7608137, PMID 1332308, PMID 8972579, PMID 8203164